One subsystem of AGORA 1.03 Arcanobacterium haemolyticum DSM 20595, a genome-scale metabolic model of Arcanobacterium haemolyticum DSM 20595: 145 reactions and 104 genes.

1. Demand for ATP, Cytosolic
   ATP + H2O -> ADP + H+ + phosphate  (cytosol)

2. DNA replication
   -> DNA replication  (cytosol)
   Genes: g.2746.peg.1130 and g.2746.peg.666 and g.2746.peg.1174 and unknown gene and g.2746.peg.154 and g.2746.peg.1571 and g.2746.peg.751 and unknown gene and g.2746.peg.1063 and unknown gene and g.2746.peg.1424 and unknown gene and g.2746.peg.1454 and g.2746.peg.616 and g.2746.peg.640 and g.2746.peg.1013 and g.2746.peg.90 and g.2746.peg.744 and g.2746.peg.1532 and unknown gene and g.2746.peg.1703 and g.2746.peg.1634 and g.2746.peg.1301

3. Protein biosynthesis
   -> Protein biosynthesis  (cytosol)
   Genes: g.2746.peg.423 and g.2746.peg.110 and g.2746.peg.1314 and (g.2746.peg.48 or g.2746.peg.1197) and g.2746.peg.478 and g.2746.peg.430 and g.2746.peg.1254 and g.2746.peg.156 and g.2746.peg.343 and g.2746.peg.1655 and g.2746.peg.1201 and g.2746.peg.1433 and g.2746.peg.1659 and unknown gene and g.2746.peg.686 and g.2746.peg.738 and g.2746.peg.1364 and g.2746.peg.1051 and g.2746.peg.726 and g.2746.peg.781 and g.2746.peg.1028 and g.2746.peg.1471 and g.2746.peg.1310 and g.2746.peg.392 and g.2746.peg.267 and g.2746.peg.1338 and g.2746.peg.651 and unknown gene and g.2746.peg.397 and g.2746.peg.1140 and (g.2746.peg.100 or g.2746.peg.1638) and g.2746.peg.525 and g.2746.peg.548 and g.2746.peg.698 and g.2746.peg.199 and (g.2746.peg.1119 or g.2746.peg.183) and (g.2746.peg.1694 or g.2746.peg.515) and g.2746.peg.1591 and g.2746.peg.1455 and g.2746.peg.886 and g.2746.peg.355 and g.2746.peg.1141 and g.2746.peg.519 and g.2746.peg.129 and unknown gene and g.2746.peg.1045 and g.2746.peg.1222 and g.2746.peg.922 and g.2746.peg.1019 and g.2746.peg.1111 and g.2746.peg.960 and g.2746.peg.765 and g.2746.peg.869 and g.2746.peg.724 and g.2746.peg.1142 and unknown gene and g.2746.peg.243 and g.2746.peg.913 and g.2746.peg.120 and g.2746.peg.38 and g.2746.peg.597 and g.2746.peg.1379 and g.2746.peg.842 and g.2746.peg.570 and g.2746.peg.929 and unknown gene and g.2746.peg.250 and g.2746.peg.595 and g.2746.peg.947 and (g.2746.peg.1551 or g.2746.peg.973) and g.2746.peg.1612 and g.2746.peg.817 and g.2746.peg.1212 and g.2746.peg.1621 and g.2746.peg.720 and g.2746.peg.521 and g.2746.peg.918

4. RNA transcription
   -> RNA transcription  (cytosol)
   Genes: unknown gene and g.2746.peg.1132 and g.2746.peg.178 and g.2746.peg.544 and g.2746.peg.417 and g.2746.peg.1747 and g.2746.peg.113 and g.2746.peg.972 and unknown gene and g.2746.peg.1641 and unknown gene and g.2746.peg.1479 and unknown gene

Boundary reactions, cytosol, both ways: 4,5-dihydroxy-2,3-pentanedione; Produced biomass.

Boundary reactions, cytosol, leaves the system: L-homocysteine.

Boundary reactions, extracellular space, both ways: 1,2-Diacyl-sn-glycerol (dioctadecanoyl, n-C18:0); meso-2,6-Diaminoheptanedioate; 2-Demethylmenaquinone 8; 2-Oxobutanoate; 4-Aminobenzoate; Tyr-194 of apo-glycogenin protein (primer for glycogen synthesis); acetate; acetaldehyde; N-acetyl-D-glucosamine; Adenine; D-alanine; L-alanine; L-alanyl-L-aspartate; L-alanyl-L-glutamine; L-alanyl-L-glutamate; L-alanylglycine; L-alanyl-L-histidine; L-alanyl-L-leucine; L-alanyl-L-threonine; Allantoin; AMP; Arbutin; L-argininium(1+); L-asparagine; L-aspartate(1-); calcium(2+); Cadmium; L-cysteinylglycine; Choline; Citrate; Chloride; carbon dioxide; Co2+; cytosine; Cu2+; L-cysteine; Cytidine; 2-deoxyadenosine; Deoxycytidine; Deoxyguanosine; 2-deoxy-D-ribose; Fe2+; Fe3+; Folate; Formate; D-Fructose; Fumarate; D-Galactose; galactitol; D-Glucosamine; glycolaldehyde; D-glucose; L-glutamine; L-glutamate(1-); Glycine; Glycyl-L-asparagine; Glycyl-L-aspartate; Glycerol; Glycerol 3-phosphate; Gly-Cys; Glycyl-L-glutamine; Glycyl-L-glutamate; glycogen, structure 2 (glycogenin-1,6-{7[1,4-Glc], 4[1,4-Glc]}); glycogen, structure 4 (glycogenin-1,6-{2[1,4-Glc], [1,4-Glc]}); glycogen, structure 5 (glycogenin-2[1,4-Glc]); Glycylleucine; Glycyl-L-methionine; Glycylphenylalanine; Glycylproline; Glycyl-L-tyrosine; Guanine; proton; Water; Hg2+; L-histidine; Hypoxanthine; L-isoleucine; myo-inositol; Inosine; potassium; (R)-lactate; (S)-lactate; Lactose; L-leucine; L-lysinium(1+); Maltose; Maltohexaose; maltotriose; D-Mannose; D-Methionine; L-methionine; L-methionyl-L-alanine; L-methionine-R-sulfoxide; L-Methionine Sulfoxide; magnesium; Mn2+; D-Mannitol; Menaquinone 8; Sodium; Nicotinate; Ammonium; O2; octadecanoate (n-C18:0); Lead; L-phenylalanine; Protoheme; hydrogenphosphate; (R)-Pantothenate; propionate; Diphosphate; L-proline; Putrescine; Pyridoxamine; Pyridoxal; Pyridoxine; Ubiquinone-8; D-ribose; Riboflavin; Salicin; D-glucitol; D-serine; L-serine; Siroheme; sulfate; Spermidine; Succinate; Sucrose; Thiamin; L-threonine; Thymidine; Trehalose; L-tryptophan; tetradecanoate (n-C14:0); L-tyrosine; uracil; Uridine; L-valine; Zinc.

Genes: g.2746.peg.1130, g.2746.peg.666, g.2746.peg.1174, g.2746.peg.154, g.2746.peg.1571, g.2746.peg.751, g.2746.peg.1063, g.2746.peg.1424, g.2746.peg.1454, g.2746.peg.616, g.2746.peg.640, g.2746.peg.1013, g.2746.peg.90, g.2746.peg.744, g.2746.peg.1532, g.2746.peg.1703, g.2746.peg.1634, g.2746.peg.1301, g.2746.peg.423, g.2746.peg.110, g.2746.peg.1314, g.2746.peg.48, g.2746.peg.1197, g.2746.peg.478, g.2746.peg.430, g.2746.peg.1254, g.2746.peg.156, g.2746.peg.343, g.2746.peg.1655, g.2746.peg.1201, g.2746.peg.1433, g.2746.peg.1659, g.2746.peg.686, g.2746.peg.738, g.2746.peg.1364, g.2746.peg.1051, g.2746.peg.726, g.2746.peg.781, g.2746.peg.1028, g.2746.peg.1471, g.2746.peg.1310, g.2746.peg.392, g.2746.peg.267, g.2746.peg.1338, g.2746.peg.651, g.2746.peg.397, g.2746.peg.1140, g.2746.peg.100, g.2746.peg.1638, g.2746.peg.525, g.2746.peg.548, g.2746.peg.698, g.2746.peg.199, g.2746.peg.1119, g.2746.peg.183, g.2746.peg.1694, g.2746.peg.515, g.2746.peg.1591, g.2746.peg.1455, g.2746.peg.886, g.2746.peg.355, g.2746.peg.1141, g.2746.peg.519, g.2746.peg.129, g.2746.peg.1045, g.2746.peg.1222, g.2746.peg.922, g.2746.peg.1019, g.2746.peg.1111, g.2746.peg.960, g.2746.peg.765, g.2746.peg.869, g.2746.peg.724, g.2746.peg.1142, g.2746.peg.243, g.2746.peg.913, g.2746.peg.120, g.2746.peg.38, g.2746.peg.597, g.2746.peg.1379, g.2746.peg.842, g.2746.peg.570, g.2746.peg.929, g.2746.peg.250, g.2746.peg.595, g.2746.peg.947, g.2746.peg.1551, g.2746.peg.973, g.2746.peg.1612, g.2746.peg.817, g.2746.peg.1212, g.2746.peg.1621, g.2746.peg.720, g.2746.peg.521, g.2746.peg.918, g.2746.peg.1132, g.2746.peg.178, g.2746.peg.544, g.2746.peg.417, g.2746.peg.1747, g.2746.peg.113, g.2746.peg.972, g.2746.peg.1641, g.2746.peg.1479

Subsystem: Exchange/demand reaction